One subsystem of Metapenta model (FLAGlab/MetaPeNTACore), a genome-scale metabolic model of an organism or community that the file does not name: 20 reactions.
The model file names no subsystems; reactions are grouped by the subsystem or pathway that their identifiers have in BiGG, VMH, KEGG or MetaCyc, so a group may be only a fragment of its pathway.

- (9S,13S,15Z)-12-Oxo-10,11-dihydrophyto-15-enoate; + NADP+; <=> (9S,13S,15Z)-12-Oxophyto-10,15-dienoate; + NADPH; + H+;. (9S,13S)-10,11-dihydro-12-oxo-15-phytoenoate:NADP+ 4-oxidoreductasee, no gene assigned.
- 3-Hydroxy-OPC8-CoA + NAD+; <=> 3-Oxo-OPC8-CoA + NADH; + H+;. rxn07680, no gene assigned.
- 3-Hydroxy-OPC6-CoA + NAD+; <=> 3-Oxo-OPC6-CoA + NADH; + H+;. rxn07684, no gene assigned.
- 3-Hydroxy-OPC4-CoA + NAD+; <=> 3-Oxo-OPC4-CoA + NADH; + H+;. rxn07688, no gene assigned.
- (+)-7-Isojasmonic acid CoA + Acetyl-CoA; <=> CoA; + 3-Oxo-OPC4-CoA. rxn07689, no gene assigned.
- OPC6-CoA + Acetyl-CoA; <=> CoA; + 3-Oxo-OPC8-CoA. rxn07681, no gene assigned.
- OPC4-CoA + Acetyl-CoA; <=> CoA; + 3-Oxo-OPC6-CoA. rxn07685, no gene assigned.
- (9Z,15Z)-(13S)-12,13-Epoxyoctadeca-9,11,15-trienoic acid; <=> (9S,13S,15Z)-12-Oxophyto-10,15-dienoate;. (9Z)-(13S)-12,13-epoxyoctadeca-9,11,15-trienoate isomerase, no gene assigned.
- OPC8-CoA + FAD; <=> trans-2-Enoyl-OPC8-CoA + FADH2. rxn07678, no gene assigned.
- 3-Hydroxy-OPC8-CoA <=> trans-2-Enoyl-OPC8-CoA + H2O;. rxn07679, no gene assigned.
- Phosphatidylcholine; + H2O; <=> 1-Acyl-sn-glycero-3-phosphocholine; + (9Z,12Z,15Z)-Octadecatrienoic acid;. rxn07649, no gene assigned.
- Phosphatidylcholine; + H2O; <=> 2-Acyl-sn-glycero-3-phosphocholine; + (9Z,12Z,15Z)-Octadecatrienoic acid;. rxn07650, no gene assigned.
- (9Z,12Z,15Z)-Octadecatrienoic acid; + Oxygen; <=> 9(S)-HPOT;. rxn07654, no gene assigned.
- 9(S)-HPOT; <=> 9,10-EOT; + H2O;. rxn07655, no gene assigned.
- 13(S)-HPOT; <=> (9Z,15Z)-(13S)-12,13-Epoxyoctadeca-9,11,15-trienoic acid; + H2O;. (9Z,11E,15Z)-(13S)-hydroperoxyoctadeca-9,11,15-trienoate 12,13-hydro-lyase [(9Z,15Z)-(13S)-12,13-epoxyoctadeca-9,11,15-trienoate-forming], no gene assigned.
- 3-Hydroxy-OPC6-CoA <=> trans-2-Enoyl-OPC6-CoA + H2O;. rxn07683, no gene assigned.
- 3-Hydroxy-OPC4-CoA <=> trans-2-Enoyl-OPC4-CoA + H2O;. rxn07687, no gene assigned.
- OPC4-CoA + FAD; <=> trans-2-Enoyl-OPC4-CoA + FADH2. rxn07686, no gene assigned.
- OPC6-CoA + FAD; <=> trans-2-Enoyl-OPC6-CoA + FADH2. rxn07682, no gene assigned.
- (9Z,12Z,15Z)-Octadecatrienoic acid; + Oxygen; <=> 13(S)-HPOT;. rxn07659, no gene assigned.

Subsystem: alpha-Linolenic acid metabolism